De Novo Triacylglycerol Biosynthesis TG(18:1(11Z)/20:3(8Z,11Z,14Z)/20:3(8Z,11Z,14Z)) (SMP0090304, PW091324)

Organism: Rattus norvegicus
Category: Metabolite Pathway / Metabolic

Description
A triglyceride (TG, triacylglycerol, TAG, or triacylglyceride) is an ester derived from glycerol and three fatty acids. Triglycerides are the main constituents of body fat in humans and other animals, as well as vegetable fat. They are also present in the blood to enable the bidirectional transference of adipose fat and blood glucose from the liver, and are a major component of human skin oils (Wikipedia). De novo biosynthesis of triglycerides is also known as the phosphatidic acid pathway, and it is mainly associated with the liver and adipose tissue. All membrane-localized enzymes are coloured dark green in the image. First, dihydroxyacetone phosphate (or glycerone phosphate) from glycolysis is used by the cytosolic enzyme glycerol-3-phosphate dehydrogenase [NAD(+)] to synthesize sn-glycerol 3-phosphate. Second, the mitochondrial outer membrane enzyme glycerol-3-phosphate acyltransferase esterifies an acyl-group to the sn-1 position of sn-glycerol 3-phosphate to form 1-acyl-sn-glycerol 3-phosphate (lysophosphatidic acid or LPA). The next three steps are localized to the endoplasmic reticulum membrane. The enzyme 1-acyl-sn-glycerol-3-phosphate acyltransferase converts LPA into phosphatidic acid (1,2-diacyl-sn-glycerol 3-phosphate) by esterifying an acyl-group to the sn-2 position of the glycerol backbone. Next, magnesium-dependent phosphatidate phosphatase catalyzes the conversion of phosphatidic acid into diacylglycerol. Last, the enzyme diacylglycerol O-acyltransferase synthesizes triacylglycerol from diacylglycerol and a fatty acyl-CoA.

Reactions and transport
1. NADH + Dihydroxyacetone phosphate + Hydrogen Ion => NAD + Glycerol 3-phosphate; enzyme: Glycerol-3-phosphate dehydrogenase [NAD(+)], cytoplasmic (Gpd1l)
2. Glycerol 3-phosphate + cis-Vaccenoyl-CoA => Coenzyme A + LPA(18:1(11Z)/0:0); enzyme: Glycerol-3-phosphate acyltransferase 2, mitochondrial (Gpat2)
3. Transport: LPA(18:1(11Z)/0:0) [Mitochondrial Outer Membrane] => LPA(18:1(11Z)/0:0) [Endoplasmic Reticulum Membrane]
4. Dihomo-gamma-Linolenoyl-CoA + LPA(18:1(11Z)/0:0) => Coenzyme A + PA(18:1(11Z)/20:3(8Z,11Z,14Z)); enzyme: 1-acylglycerol-3-phosphate O-acyltransferase 1
5. Water + PA(18:1(11Z)/20:3(8Z,11Z,14Z)) => DG(18:1(11Z)/20:3(8Z,11Z,14Z)/0:0) + Phosphate; enzyme: Lipin 2
6. Dihomo-gamma-Linolenoyl-CoA + DG(18:1(11Z)/20:3(8Z,11Z,14Z)/0:0) => Coenzyme A + TG(18:1(11Z)/20:3(8Z,11Z,14Z)/20:3(8Z,11Z,14Z)); enzyme: Diacylglycerol O-acyltransferase (Dgat1)

Linked pathways
Glycolysis via Dihydroxyacetone phosphate

Proteins
Glycerol-3-phosphate dehydrogenase [NAD(+)] (Gpd1l, D3ZAP9); Glycerol-3-phosphate acyltransferase 2, mitochondrial (Gpat2, D3ZI76); 1-acylglycerol-3-phosphate O-acyltransferase 1; Lipin 2; Diacylglycerol O-acyltransferase 1 (Dgat1, Q9ERM3)

Metabolites
Coenzyme A; DG(18:1(11Z)/20:3(8Z,11Z,14Z)/0:0); Dihomo-gamma-Linolenoyl-CoA; Dihydroxyacetone phosphate; Glycerol 3-phosphate; Hydrogen Ion; LPA(18:1(11Z)/0:0); NAD; NADH; PA(18:1(11Z)/20:3(8Z,11Z,14Z)); Phosphate; TG(18:1(11Z)/20:3(8Z,11Z,14Z)/20:3(8Z,11Z,14Z)); Water; cis-Vaccenoyl-CoA

References
PMID 15057822, PMID 22673903